# Phenylpropanoid biosynthesis - Rhodococcus sp. DK176
KEGG pathway rhde00940
Organism: Rhodococcus sp. DK176
The steps and any description are KEGG's general ones. This genome's genes are matched to them by orthology.
Only part of this genome's gene assignments is listed here.
Class: Metabolism > Biosynthesis of other secondary metabolites

Reactions
- Coniferyl alcohol <=> Guaiacyl lignin (R02596, EC 1.11.1.21). Catalysed by catalase-peroxidase: katG (PSR88_26775).
- Sinapyl alcohol <=> Syringyl lignin (R03919, EC 1.11.1.21). Catalysed by catalase-peroxidase: katG.
- 5-Hydroxyconiferyl alcohol <=> 5-Hydroxy-guaiacyl lignin (R07443, EC 1.11.1.21). Catalysed by catalase-peroxidase: katG.
- 4-Coumaryl alcohol <=> p-Hydroxyphenyl lignin (R04007, EC 1.11.1.21). Catalysed by catalase-peroxidase: katG.
